Biosynthesis of secondary metabolites - Mycobacterium shigaense (part 2 of 3)
KEGG pathway mshg01110
Organism: Mycobacterium shigaense (Prokaryotes > Bacteria > Actinomycetota > Mycobacterium)
Derived from the reference map by orthology, which does not show that the pathway is active here.

Tryptophan biosynthesis, chorismate => tryptophan (module M00023, partly present):
2. Anthranilate <=> N-(5-Phospho-D-ribosyl)anthranilate. N-(5-Phospho-D-ribosyl)anthranilate + Diphosphate <=> Anthranilate + 5-Phospho-alpha-D-ribose 1-diphosphate (R01073, EC 2.4.2.18). Catalysed by anthranilate phosphoribosyltransferase: trpD (MSG_03084).
3. N-(5-Phospho-D-ribosyl)anthranilate <=> 1-(2-Carboxyphenylamino)-1-deoxy-D-ribulose 5-phosphate (R03509, EC 5.3.1.24). Catalysed by phosphoribosyl isomerase A: priA_2.
4. 1-(2-Carboxyphenylamino)-1-deoxy-D-ribulose 5-phosphate <=> Indoleglycerol phosphate. 1-(2-Carboxyphenylamino)-1-deoxy-D-ribulose 5-phosphate <=> Indoleglycerol phosphate + CO2 + H2O (R03508, EC 4.1.1.48). Catalysed by indole-3-glycerol phosphate synthase: trpC (MSG_02270).
5. Indoleglycerol phosphate <=> L-Tryptophan. L-Serine + Indoleglycerol phosphate <=> L-Tryptophan + D-Glyceraldehyde 3-phosphate + H2O (R02722, EC 4.2.1.20). Catalysed by tryptophan synthase alpha chain: trpA (MSG_02272); tryptophan synthase beta chain: trpB (MSG_02271).

Trehalose biosynthesis, D-glucose-1P => trehalose (module M00565, partly present):
1. D-Glucose 1-phosphate <=> ADP-glucose. ATP + D-Glucose 1-phosphate <=> Diphosphate + ADP-glucose (R00948, EC 2.7.7.27). Catalysed by glucose-1-phosphate adenylyltransferase: glgC (MSG_03784).
2. ADP-glucose <=> Amylose. Reaction R02421. No gene is listed for this step.
3. Amylose <=> Starch (R02110, EC 2.4.1.18). Catalysed by 1,4-alpha-glucan branching enzyme: glgB (MSG_03643); 1,4-alpha-glucan branching enzyme: MSG_01545.
4. Starch <=> Maltodextrin. Starch + n H2O <=> (n+1) Maltodextrin (R11261, EC 3.2.1.68). Catalysed by isoamylase: glgX_1 (MSG_01316), glgX_2 (MSG_02235).
5. Maltodextrin <=> 1-alpha-D-[(1->4)-alpha-D-Glucosyl](n-1)-alpha-D-glucopyranoside (R01824, EC 5.4.99.15). Catalysed by (1->4)-alpha-D-glucan 1-alpha-D-glucosylmutase: treY (MSG_02234).
6. 1-alpha-D-[(1->4)-alpha-D-Glucosyl](n-1)-alpha-D-glucopyranoside <=> alpha,alpha-Trehalose. 1-alpha-D-[(1->4)-alpha-D-Glucosyl](n-1)-alpha-D-glucopyranoside + H2O <=> alpha,alpha-Trehalose + Maltodextrin (R11256, EC 3.2.1.141). Catalysed by maltooligosyltrehalose trehalohydrolase: treZ (MSG_02233).

Phenylalanine biosynthesis, chorismate => phenylpyruvate => phenylalanine (module M00024, partly present):
1. Chorismate <=> Prephenate (R01715, EC 5.4.99.5). Catalysed by chorismate mutase: MSG_02672, MSG_04090.
2. Prephenate <=> Phenylpyruvate. Prephenate <=> Phenylpyruvate + H2O + CO2 (R01373, EC 4.2.1.51). Catalysed by prephenate dehydratase: pheA (MSG_04898).
3. Phenylpyruvate <=> L-Phenylalanine. L-Phenylalanine + 2-Oxoglutarate <=> Phenylpyruvate + L-Glutamate (R00694, EC 2.6.1.9). Catalysed by histidinol-phosphate aminotransferase: hisC, MSG_03136, pat.

Further reactions:
* Obtusifoliol <=> 4alpha-Methyl-5alpha-ergosta-8,14,24(28)-trien-3beta-ol. Obtusifoliol + 3 [Reduced NADPH---hemoprotein reductase] + 3 Oxygen <=> 4alpha-Methyl-5alpha-ergosta-8,14,24(28)-trien-3beta-ol + Formate + 3 [Oxidized NADPH---hemoprotein reductase] + 4 H2O (R05731, EC 1.14.14.154). Catalysed by sterol 14alpha-demethylase: MSG_04432.
* Lanosterol <=> 4,4-Dimethyl-5alpha-cholesta-8,14,24-trien-3beta-ol. Lanosterol + 3 [Reduced NADPH---hemoprotein reductase] + 3 Oxygen <=> 4,4-Dimethyl-5alpha-cholesta-8,14,24-trien-3beta-ol + Formate + 3 [Oxidized NADPH---hemoprotein reductase] + 4 H2O (R05640, EC 1.14.14.154). Catalysed by sterol 14alpha-demethylase: MSG_04432.
* OPC8-CoA <=> trans-2-Enoyl-OPC8-CoA. OPC8-CoA + FAD <=> trans-2-Enoyl-OPC8-CoA + FADH2 (R07888, EC 1.3.3.6). Catalysed by acyl-CoA oxidase: MSG_03314.
* 3-Oxo-OPC8-CoA <=> OPC6-CoA. OPC6-CoA + Acetyl-CoA <=> CoA + 3-Oxo-OPC8-CoA (R07891, EC 2.3.1.16). Catalysed by acetyl-CoA acyltransferase: MSG_03241, fadA5 (MSG_04531), fadA6 (MSG_04543), MSG_01227, ltp1 (MSG_01740), MSG_03870, MSG_04280.
* OPC6-CoA <=> trans-2-Enoyl-OPC6-CoA. OPC6-CoA + FAD <=> trans-2-Enoyl-OPC6-CoA + FADH2 (R07892, EC 1.3.3.6). Catalysed by acyl-CoA oxidase: MSG_03314.
* 3-Oxo-OPC6-CoA <=> OPC4-CoA. OPC4-CoA + Acetyl-CoA <=> CoA + 3-Oxo-OPC6-CoA (R07895, EC 2.3.1.16). Catalysed by acetyl-CoA acyltransferase: MSG_03241, fadA5, fadA6, MSG_01227, ltp1, MSG_03870, MSG_04280.
* OPC4-CoA <=> trans-2-Enoyl-OPC4-CoA. OPC4-CoA + FAD <=> trans-2-Enoyl-OPC4-CoA + FADH2 (R07896, EC 1.3.3.6). Catalysed by acyl-CoA oxidase: MSG_03314.
* 3-Oxo-OPC4-CoA <=> (+)-7-Isojasmonic acid CoA. (+)-7-Isojasmonic acid CoA + Acetyl-CoA <=> CoA + 3-Oxo-OPC4-CoA (R07899, EC 2.3.1.16). Catalysed by acetyl-CoA acyltransferase: MSG_03241, fadA5, fadA6, MSG_01227, ltp1, MSG_03870, MSG_04280.
* Acetyl-CoA <=> Acetoacetyl-CoA. 2 Acetyl-CoA <=> CoA + Acetoacetyl-CoA (R00238, EC 2.3.1.16, 2.3.1.9). Catalysed by acetyl-CoA C-acetyltransferase: fadA2 (MSG_00442), MSG_02493, MSG_02639, MSG_03241, MSG_03618, MSG_03645, fadA3 (MSG_03951), MSG_04084, MSG_04136, MSG_04213, MSG_04510, fadA5, fadA6; acetyl-CoA acyltransferase: MSG_03241, fadA5, fadA6, MSG_01227, ltp1, MSG_03870, MSG_04280.
* 2-Phosphoglycolate <=> Glycolate. 2-Phosphoglycolate + H2O <=> Glycolate + Orthophosphate (R01334, EC 3.1.3.18). Catalysed by phosphoglycolate phosphatase: MSG_03138.
* Glycolate + Oxygen <=> Glyoxylate + Hydrogen peroxide (R00475, EC 1.1.3.15). Catalysed by glycolate dehydrogenase FAD-linked subunit: MSG_02810, MSG_03212, MSG_03740.
* Hydrogen peroxide <=> Oxygen. 2 Hydrogen peroxide <=> Oxygen + 2 H2O (R00009, EC 1.11.1.6). Catalysed by catalase: MSG_00124, katA (MSG_04711).
* Glycine <=> L-Serine. 5,10-Methylenetetrahydrofolate + Glycine + H2O <=> Tetrahydrofolate + L-Serine (R00945, EC 2.1.2.1). Catalysed by glycine hydroxymethyltransferase: glyA (MSG_03934).
* Glycine <=> Ammonia. Glycine + Tetrahydrofolate + NAD+ <=> 5,10-Methylenetetrahydrofolate + Ammonia + CO2 + NADH + H+ (R01221, EC 1.4.1.27). Catalysed by glycine cleavage system P protein (glycine dehydrogenase): gcvP (MSG_02597); glycine cleavage system P protein (glycine dehydrogenase) subunit 1: gcvPA_1 (MSG_01234); dihydrolipoyl dehydrogenase: lpdC (MSG_00681); glycine cleavage system T protein (aminomethyltransferase): gcvT (MSG_03104); glycine cleavage system H protein: gcvH (MSG_02592).
* 2-Methoxy-6-all-trans-polyprenyl-1,4-benzoquinol <=> 5-Methoxy-2-methyl-3-(all-trans-polyprenyl)benzene-1,4-diol. S-Adenosyl-L-methionine + 2-Methoxy-6-all-trans-polyprenyl-1,4-benzoquinol <=> S-Adenosyl-L-homocysteine + 5-Methoxy-2-methyl-3-(all-trans-polyprenyl)benzene-1,4-diol (R09737, EC 2.1.1.201). Catalysed by demethylmenaquinone methyltransferase / 2-methoxy-6-polyprenyl-1,4-benzoquinol methylase: menG_1, ubiE_1.
* D-Fructose 6-phosphate <=> D-Mannose 6-phosphate. D-Mannose 6-phosphate <=> D-Fructose 6-phosphate (R00772, EC 5.3.1.8). Catalysed by mannose-6-phosphate isomerase: manA (MSG_01187).
* D-Mannose 6-phosphate <=> D-Mannose 1-phosphate (R01818, EC 5.4.2.8). Catalysed by phosphomannomutase: pmmB (MSG_01126), pmmA (MSG_01185).
* D-Mannose 1-phosphate <=> GDP-mannose. GTP + D-Mannose 1-phosphate <=> Diphosphate + GDP-mannose (R00885, EC 2.7.7.13). Catalysed by mannose-1-phosphate guanylyltransferase: rmlA2 (MSG_01177).
* L-Galactose <=> L-Galactono-1,4-lactone. L-Galactose + NAD+ <=> L-Galactono-1,4-lactone + NADH + H+ (R07675, EC 1.1.1.122). Catalysed by D-threo-aldose 1-dehydrogenase: MSG_04026.
* Anthraniloyl-CoA <=> 2-Methylquinolin-4-ol. Anthraniloyl-CoA + 2 Malonyl-CoA <=> 2-Methylquinolin-4-ol + 3 CO2 + 3 CoA (R12049, EC 2.3.1.-). Catalysed by acyl carrier protein: acpP (MSG_00279), MSG_02820, acpM (MSG_03169).
* Indoleglycerol phosphate <=> Indole. Indoleglycerol phosphate <=> Indole + D-Glyceraldehyde 3-phosphate (R02340, EC 4.2.1.20). Catalysed by tryptophan synthase alpha chain: trpA; tryptophan synthase beta chain: trpB.
* L-Methionine <=> S-Adenosyl-L-methionine. Orthophosphate + Diphosphate + S-Adenosyl-L-methionine <=> ATP + L-Methionine + H2O (R00177, EC 2.5.1.6). Catalysed by S-adenosylmethionine synthetase: metK (MSG_02074).
* L-4-Hydroxyphenylglycine + L-Arginine + L-Serine <=> Nocardicin G. 5 ATP + 3 L-4-Hydroxyphenylglycine + L-Arginine + L-Serine + H2O <=> 5 AMP + 5 Diphosphate + Nocardicin G + L-4-Hydroxyphenylglycyl-L-arginine (R10880). Catalysed by MbtH protein: mbtH (MSG_02412).
* Fe-coproporphyrin III <=> Heme. Fe-coproporphyrin III + 2 Hydrogen peroxide <=> Heme + 2 CO2 + 4 H2O (R11522, EC 1.3.98.5). Catalysed by hydrogen peroxide-dependent heme synthase: MSG_01852.
* L-Arogenate <=> L-Phenylalanine. L-Arogenate <=> L-Phenylalanine + H2O + CO2 (R00691, EC 4.2.1.51). Catalysed by prephenate dehydratase: pheA.
* Lanosterol <=> 4,4-Dimethyl-5alpha-cholesta-8,14,24-trien-3beta-ol. Lanosterol + 6 Reduced ferredoxin + 6 H+ + 3 Oxygen <=> 4,4-Dimethyl-5alpha-cholesta-8,14,24-trien-3beta-ol + Formate + 6 Oxidized ferredoxin + 4 H2O (R12323, EC 1.14.15.36). Catalysed by sterol 14alpha-demethylase: MSG_04432.
* Acyl-carrier protein + Malonyl-CoA <=> Malonyl-[acyl-carrier protein]. Malonyl-CoA + Acyl-carrier protein <=> CoA + Malonyl-[acyl-carrier protein] (R01626, EC 2.3.1.39). Catalysed by [acyl-carrier-protein] S-malonyltransferase: fabD2 (MSG_00848), fabD (MSG_03168).
* Links Long-chain acyl-[acyl-carrier protein] + Malonyl-[acyl-carrier protein] and Acyl-carrier protein + Long-chain 3-oxoacyl-[acyl-carrier protein]. Long-chain acyl-[acyl-carrier protein] + Malonyl-[acyl-carrier protein] <=> Long-chain 3-oxoacyl-[acyl-carrier protein] + CO2 + Acyl-carrier protein (R13258, EC 2.3.1.293). Catalysed by meromycolic acid 3-oxoacyl-[acyl-carrier protein] synthase I: kasB_1 (MSG_01053), kasA (MSG_03170).
* Links Very-long-chain acyl-[acyl-carrier protein] + Malonyl-[acyl-carrier protein] and Acyl-carrier protein + Very-long-chain 3-oxoacyl-[acyl-carrier protein]. Very-long-chain acyl-[acyl-carrier protein] + Malonyl-[acyl-carrier protein] <=> Very-long-chain 3-oxoacyl-[acyl-carrier protein] + CO2 + Acyl-carrier protein (R13262, EC 2.3.1.293). Catalysed by meromycolic acid 3-oxoacyl-[acyl-carrier protein] synthase I: kasB_1, kasA.
* Ultra-long-chain mono-unsaturated acyl-[acyl-carrier protein] + Malonyl-[acyl-carrier protein] <=> Ultra-long-chain mono-unsaturated 3-oxo-fatty acyl-[acyl-carrier protein]. Ultra-long-chain mono-unsaturated acyl-[acyl-carrier protein] + Malonyl-[acyl-carrier protein] <=> Ultra-long-chain mono-unsaturated 3-oxo-fatty acyl-[acyl-carrier protein] + CO2 + Acyl-carrier protein (R13266, EC 2.3.1.293). Catalysed by meromycolic acid 3-oxoacyl-[acyl-carrier protein] synthase I: kasB_1, kasA.
* Ultra-long-chain mono-unsaturated 3-oxo-fatty acyl-[acyl-carrier protein] <=> Ultra-long-chain mono-unsaturated (3R)-3-hydroxyacyl-[acyl-carrier protein]. Ultra-long-chain mono-unsaturated (3R)-3-hydroxyacyl-[acyl-carrier protein] + NADP+ <=> Ultra-long-chain mono-unsaturated 3-oxo-fatty acyl-[acyl-carrier protein] + NADPH + H+ (R13267, EC 1.1.1.-). Catalysed by meromycolic acid 3-oxoacyl-[acyl-carrier protein] reductase: fabG_1 (MSG_02156).
* Ultra-long-chain mono-unsaturated (3R)-3-hydroxyacyl-[acyl-carrier protein] <=> Ultra-long-chain mono-unsaturated trans-2-enoyl-[acyl-carrier protein]. Ultra-long-chain mono-unsaturated (3R)-3-hydroxyacyl-[acyl-carrier protein] <=> Ultra-long-chain mono-unsaturated trans-2-enoyl-[acyl-carrier protein] + H2O (R13268, EC 4.2.1.-). Catalysed by meromycolic acid (3R)-3-hydroxyacyl-[acyl-carrier protein] dehydratase HadA: MSG_00830; meromycolic acid (3R)-3-hydroxyacyl-[acyl-carrier protein] dehydratase HadB: hadB (MSG_00831); meromycolic acid (3R)-3-hydroxyacyl-[acyl-carrier protein] dehydratase HadAB: MSG_03656.
* Ultra-long-chain mono-unsaturated trans-2-enoyl-[acyl-carrier protein] <=> Ultra-long-chain mono-unsaturated acyl-[acyl-carrier protein]. Ultra-long-chain mono-unsaturated acyl-[acyl-carrier protein] + NAD+ <=> Ultra-long-chain mono-unsaturated trans-2-enoyl-[acyl-carrier protein] + NADH + H+ (R13269, EC 1.3.1.118). Catalysed by meromycolic acid enoyl-[acyl-carrier protein] reductase: inhA (MSG_02157).
* Ultra-long-chain di-unsaturated acyl-[acyl-carrier protein] + Malonyl-[acyl-carrier protein] <=> Ultra-long-chain di-unsaturated 3-oxo-fatty acyl-[acyl-carrier protein]. Ultra-long-chain di-unsaturated acyl-[acyl-carrier protein] + Malonyl-[acyl-carrier protein] <=> Ultra-long-chain di-unsaturated 3-oxo-fatty acyl-[acyl-carrier protein] + CO2 + Acyl-carrier protein (R13270, EC 2.3.1.294). Catalysed by meromycolic acid 3-oxoacyl-[acyl-carrier protein] synthase II: kasB_1, kasB_2 (MSG_03171).
* Ultra-long-chain di-unsaturated 3-oxo-fatty acyl-[acyl-carrier protein] <=> Ultra-long-chain di-unsaturated (3R)-3-hydroxyacyl-[acyl-carrier protein]. Ultra-long-chain di-unsaturated (3R)-3-hydroxyacyl-[acyl-carrier protein] + NADP+ <=> Ultra-long-chain di-unsaturated 3-oxo-fatty acyl-[acyl-carrier protein] + NADPH + H+ (R13271, EC 1.1.1.-). Catalysed by meromycolic acid 3-oxoacyl-[acyl-carrier protein] reductase: fabG_1.
* Ultra-long-chain di-unsaturated (3R)-3-hydroxyacyl-[acyl-carrier protein] <=> Ultra-long-chain di-unsaturated trans-2-enoyl-[acyl-carrier protein]. Ultra-long-chain di-unsaturated (3R)-3-hydroxyacyl-[acyl-carrier protein] <=> Ultra-long-chain di-unsaturated trans-2-enoyl-[acyl-carrier protein] + H2O (R13272, EC 4.2.1.-). Catalysed by meromycolic acid (3R)-3-hydroxyacyl-[acyl-carrier protein] dehydratase HadB: hadB; meromycolic acid (3R)-3-hydroxyacyl-[acyl-carrier protein] dehydratase HadC: MSG_00832; meromycolic acid (3R)-3-hydroxyacyl-[acyl-carrier protein] dehydratase HadD: MSG_00722.
* Ultra-long-chain di-unsaturated trans-2-enoyl-[acyl-carrier protein] <=> Ultra-long-chain di-unsaturated acyl-[acyl-carrier protein]. Ultra-long-chain di-unsaturated acyl-[acyl-carrier protein] + NAD+ <=> Ultra-long-chain di-unsaturated trans-2-enoyl-[acyl-carrier protein] + NADH + H+ (R13273, EC 1.3.1.118). Catalysed by meromycolic acid enoyl-[acyl-carrier protein] reductase: inhA.
* Acetyl-CoA <=> Malonyl-CoA. ATP + Acetyl-CoA + HCO3- <=> ADP + Orthophosphate + Malonyl-CoA (R00742, EC 6.4.1.2). Catalysed by acetyl-CoA carboxylase biotin carboxyl carrier protein: MSG_01252; acetyl-CoA/propionyl-CoA/long-chain acyl-CoA carboxylase, biotin carboxylase, biotin carboxyl carrier protein: MSG_01150; acetyl-CoA/propionyl-CoA carboxylase carboxyl transferase subunit: accD6 (MSG_03172).
* Acetaldehyde <=> Acetate. Acetaldehyde + NAD+ + H2O <=> Acetate + NADH + H+ (R00710, EC 1.2.1.3). Catalysed by aldehyde dehydrogenase (NAD+): MSG_00237, MSG_00310, MSG_00415, MSG_03551, MSG_03802, MSG_03871, aldA_2 (MSG_04428).
* Acetate <=> Acetyl-CoA. ATP + Acetate + CoA <=> AMP + Diphosphate + Acetyl-CoA (R00235, EC 6.2.1.1). Catalysed by acetyl-CoA synthetase: acsA (MSG_04655).
* Propanoyl-CoA + Acetyl-CoA <=> 2-Methylacetoacetyl-CoA. Propanoyl-CoA + Acetyl-CoA <=> CoA + 2-Methylacetoacetyl-CoA (R00927, EC 2.3.1.16). Catalysed by acetyl-CoA acyltransferase: MSG_03241, fadA5, fadA6, MSG_01227, ltp1, MSG_03870, MSG_04280.
* cis-beta-D-Glucosyl-2-hydroxycinnamate <=> cis-2-Hydroxycinnamate. cis-beta-D-Glucosyl-2-hydroxycinnamate + H2O <=> cis-2-Hydroxycinnamate + D-Glucose (R04998, EC 3.2.1.21). Catalysed by beta-glucosidase: bglS (MSG_00375).
* Acetaldehyde <=> Acetate. Acetaldehyde + NADP+ + H2O <=> Acetate + NADPH + H+ (R00711, EC 1.2.1.-). Catalysed by aldehyde dehydrogenase: MSG_00677.
* Malonyl-CoA <=> Dodecanoyl-[acyl-carrier protein]. Malonyl-CoA + Acetyl-CoA <=> Dodecanoyl-[acyl-carrier protein] (R11671). Catalysed by 3-oxoacyl-[acyl-carrier protein] reductase: MSG_00179, fabG4 (MSG_00441), MSG_01239, MSG_02522, MSG_03612, fabG2 (MSG_03619), MSG_03690, MSG_04192, MSG_04545; [acyl-carrier-protein] S-malonyltransferase: fabD2, fabD.
* Pyruvate <=> Phosphoenolpyruvate. ATP + Pyruvate + H2O <=> AMP + Phosphoenolpyruvate + Orthophosphate (R00199, EC 2.7.9.2). Catalysed by pyruvate, water dikinase: MSG_02796.
* Pyruvate <=> Phosphoenolpyruvate. ATP + Pyruvate <=> ADP + Phosphoenolpyruvate (R00200, EC 2.7.1.40). Catalysed by pyruvate kinase: pyk (MSG_02276), MSG_02872.
* Pyruvate <=> Acetyl-CoA. Pyruvate + CoA + NAD+ <=> Acetyl-CoA + CO2 + NADH + H+ (R00209, EC 1.2.1.104). Catalysed by pyruvate dehydrogenase E1 component: aceE (MSG_03166); dihydrolipoyl dehydrogenase: lpdC; pyruvate dehydrogenase E2 component (dihydrolipoyllysine-residue acetyltransferase): MSG_02819, MSG_03109.
* Pyruvate <=> Acetyl-CoA. 2 Reduced ferredoxin + Acetyl-CoA + CO2 + 2 H+ <=> 2 Oxidized ferredoxin + Pyruvate + CoA (R01196, EC 1.2.7.11). Catalysed by 2-oxoglutarate/2-oxoacid ferredoxin oxidoreductase subunit alpha: korA (MSG_03458); 2-oxoglutarate/2-oxoacid ferredoxin oxidoreductase subunit beta: korB (MSG_03457).
* Oxaloacetate <=> Phosphoenolpyruvate. GTP + Oxaloacetate <=> GDP + Phosphoenolpyruvate + CO2 (R00431, EC 4.1.1.32). Catalysed by phosphoenolpyruvate carboxykinase (GTP): pckG (MSG_00397).
* Oxaloacetate <=> Phosphoenolpyruvate. ITP + Oxaloacetate <=> IDP + Phosphoenolpyruvate + CO2 (R00726, EC 4.1.1.32). Catalysed by phosphoenolpyruvate carboxykinase (GTP): pckG.
* Sinapyl alcohol <=> Syringyl lignin (R03919, EC 1.11.1.21). Catalysed by catalase-peroxidase: katG2 (MSG_02749).
* Dopamine <=> 3,4-Dihydroxyphenylacetaldehyde. Dopamine + H2O + Oxygen <=> 3,4-Dihydroxyphenylacetaldehyde + Ammonia + Hydrogen peroxide (R04300, EC 1.4.3.4). Catalysed by monoamine oxidase: aofH (MSG_01344), MSG_03884.
* L-Tyrosine <=> 3-(4-Hydroxyphenyl)pyruvate. L-Tyrosine + 2-Oxoglutarate <=> 3-(4-Hydroxyphenyl)pyruvate + L-Glutamate (R00734, EC 2.6.1.9). Catalysed by histidinol-phosphate aminotransferase: hisC, MSG_03136, pat.
* Coniferyl alcohol <=> Guaiacyl lignin (R02596, EC 1.11.1.21). Catalysed by catalase-peroxidase: katG2.
* 4-Coumaryl alcohol <=> p-Hydroxyphenyl lignin (R04007, EC 1.11.1.21). Catalysed by catalase-peroxidase: katG2.
* Isopentenyl diphosphate + Geranyl diphosphate <=> 2-cis,6-trans-Farnesyl diphosphate. Geranyl diphosphate + Isopentenyl diphosphate <=> 2-cis,6-trans-Farnesyl diphosphate + Diphosphate (R08528, EC 2.5.1.68). Catalysed by short-chain Z-isoprenyl diphosphate synthase: MSG_03938.
* 2-cis,6-trans-Farnesyl diphosphate <=> trans,octacis-Decaprenyl diphosphate. 2-cis,6-trans-Farnesyl diphosphate + 7 Isopentenyl diphosphate <=> trans,octacis-Decaprenyl diphosphate + 7 Diphosphate (R09244, EC 2.5.1.86). Catalysed by trans,polycis-decaprenyl diphosphate synthase: uppS (MSG_03355).
* Dimethylallyl diphosphate <=> tRNA containing 6-isopentenyladenosine. Dimethylallyl diphosphate + tRNA adenine <=> Diphosphate + tRNA containing 6-isopentenyladenosine (R01122, EC 2.5.1.75). Catalysed by tRNA dimethylallyltransferase: miaA (MSG_01803).
* Dimethylallyl diphosphate <=> 1-Hydroxy-2-methyl-2-butenyl 4-diphosphate. Dimethylallyl diphosphate + 2 Oxidized ferredoxin + H2O <=> 1-Hydroxy-2-methyl-2-butenyl 4-diphosphate + 2 Reduced ferredoxin + 2 H+ (R08210, EC 1.17.7.4). Catalysed by 4-hydroxy-3-methylbut-2-en-1-yl diphosphate reductase: ispH1.
* Menaquinone <=> Menaquinol. Menaquinone + H+ + NADH <=> Menaquinol + NAD+ (R02964, EC 1.6.5.2). Catalysed by NAD(P)H dehydrogenase (quinone): wrbA (MSG_01574); NAD(P)H dehydrogenase (quinone): MSG_02514.
* 2,3-Dihydroxybenzoate <=> Enterochelin. 6 ATP + 3 2,3-Dihydroxybenzoate + 3 L-Serine <=> Enterochelin + 6 AMP + 6 Diphosphate (R07644, EC 6.3.2.14). Catalysed by enterobactin synthetase component D / holo-[acyl-carrier protein] synthase: pptT (MSG_01737).
* Isochorismate <=> Salicylate. Isochorismate <=> Salicylate + Pyruvate (R06602, EC 4.2.99.21). Catalysed by salicylate synthetase: mbtI (MSG_03385).
* Phylloquinol <=> Phylloquinone. Phylloquinone + NADH + H+ <=> Phylloquinol + NAD+ (R03816, EC 1.6.5.2). Catalysed by NAD(P)H dehydrogenase (quinone): wrbA; NAD(P)H dehydrogenase (quinone): MSG_02514.
* Diacetyl <=> (S)-Acetoin. Diacetyl + NADH + H+ <=> (S)-Acetoin + NAD+ (R09078, EC 1.1.1.304). Catalysed by meso-butanediol dehydrogenase / (S,S)-butanediol dehydrogenase / diacetyl reductase: MSG_02417.
* L-Valine <=> 3-Methyl-2-oxobutanoic acid. L-Valine + Pyruvate <=> 3-Methyl-2-oxobutanoic acid + L-Alanine (R01215, EC 2.6.1.66). Catalysed by alanine-synthesizing transaminase: MSG_00541.
* 2-Oxoglutarate <=> Succinyl-CoA. 2 Reduced ferredoxin + Succinyl-CoA + CO2 + 2 H+ <=> 2 Oxidized ferredoxin + 2-Oxoglutarate + CoA (R01197, EC 1.2.7.11, 1.2.7.3). Catalysed by 2-oxoglutarate/2-oxoacid ferredoxin oxidoreductase subunit alpha: korA; 2-oxoglutarate/2-oxoacid ferredoxin oxidoreductase subunit beta: korB.
* 2-Oxoglutarate <=> Succinyl-CoA. 2-Oxoglutarate + CoA + NAD+ <=> Succinyl-CoA + CO2 + NADH + H+ (R08549, EC 1.2.1.105). Catalysed by dihydrolipoyl dehydrogenase: lpdC; multifunctional 2-oxoglutarate metabolism enzyme: kgd (MSG_03757).
* L-Glutamate <=> 2-Oxoglutarate. 2 L-Glutamate + NADP+ <=> L-Glutamine + 2-Oxoglutarate + NADPH + H+ (R00114, EC 1.4.1.13). Catalysed by glutamate synthase (NADPH) large chain: gltB (MSG_04925); glutamate synthase (NADPH) small chain: gltD (MSG_04924).
* L-Glutamate <=> L-Glutamyl 5-phosphate. ATP + L-Glutamate <=> ADP + L-Glutamyl 5-phosphate (R00239, EC 2.7.2.11). Catalysed by glutamate 5-kinase: proB (MSG_03445).
* L-Glutamate <=> N-Acetyl-L-glutamate. Acetyl-CoA + L-Glutamate <=> CoA + N-Acetyl-L-glutamate (R00259, EC 2.3.1.1). Catalysed by amino-acid N-acetyltransferase: MSG_01787; glutamate N-acetyltransferase / amino-acid N-acetyltransferase: argJ (MSG_02326); N-acetylglutamate synthase: MSG_00637.
* N-Acetyl-L-glutamate <=> N-Acetyl-L-glutamate 5-phosphate. ATP + N-Acetyl-L-glutamate <=> ADP + N-Acetyl-L-glutamate 5-phosphate (R02649, EC 2.7.2.8). Catalysed by acetylglutamate kinase: argB (MSG_02327).
* Uroporphyrinogen I <=> Coproporphyrinogen I. Uroporphyrinogen I <=> Coproporphyrinogen I + 4 CO2 (R04972, EC 4.1.1.37). Catalysed by uroporphyrinogen decarboxylase: hemE.
* Coproporphyrinogen III <=> Coproporphyrin III. Coproporphyrinogen III + 3 Oxygen <=> Coproporphyrin III + 3 Hydrogen peroxide (R04178, EC 1.3.3.15). Catalysed by protoporphyrinogen/coproporphyrinogen III oxidase: hemY.
* Protoporphyrin <=> Magnesium protoporphyrin. ATP + Protoporphyrin + Magnesium cation + H2O <=> ADP + Orthophosphate + Magnesium protoporphyrin + 2 H+ (R03877, EC 6.6.1.1). Catalysed by magnesium chelatase subunit D: MSG_01717; magnesium chelatase subunit I: MSG_04078.
* Heme <=> Heme O. Heme + H2O + trans,trans-Farnesyl diphosphate <=> Heme O + Diphosphate (R07411, EC 2.5.1.141). Catalysed by heme o synthase: ctaB (MSG_02124).
* Heme O <=> Heme A. Heme O + H2O + 2 Acceptor <=> Heme A + 2 Reduced acceptor (R07412, EC 1.17.99.9). Catalysed by heme a synthase: MSG_02127.
* 3-Phospho-D-glycerate <=> 3-Phospho-D-glyceroyl phosphate. ATP + 3-Phospho-D-glycerate <=> ADP + 3-Phospho-D-glyceroyl phosphate (R01512, EC 2.7.2.3). Catalysed by phosphoglycerate kinase: pgk (MSG_02111).
* 3-Phospho-D-glycerate <=> 3-Phosphonooxypyruvate. 3-Phospho-D-glycerate + NAD+ <=> 3-Phosphonooxypyruvate + NADH + H+ (R01513, EC 1.1.1.95). Catalysed by D-3-phosphoglycerate dehydrogenase / 2-oxoglutarate reductase: serA2 (MSG_00949), serA (MSG_01576).
* L-Serine <=> Pyruvate. L-Serine <=> Pyruvate + Ammonia (R00220, EC 4.3.1.19). Catalysed by threonine dehydratase: ilvA (MSG_02229).
* L-Serine <=> O-Phospho-L-serine. O-Phospho-L-serine + H2O <=> L-Serine + Orthophosphate (R00582, EC 3.1.3.3). Catalysed by phosphoserine phosphatase: serB2 (MSG_01513).
* O-Phospho-L-serine <=> 3-Phosphonooxypyruvate. O-Phospho-L-serine + 2-Oxoglutarate <=> 3-Phosphonooxypyruvate + L-Glutamate (R04173, EC 2.6.1.52). Catalysed by phosphoserine aminotransferase: serC (MSG_04166).
* L-Serine <=> L-Cysteine. L-Serine + Hydrogen sulfide <=> L-Cysteine + H2O (R00891, EC 4.2.1.22). Catalysed by cystathionine beta-synthase: cbs (MSG_03948).
* L-Serine <=> L-Cystathionine. L-Serine + L-Homocysteine <=> L-Cystathionine + H2O (R01290, EC 4.2.1.22). Catalysed by cystathionine beta-synthase: cbs.
* L-Cystathionine <=> L-Cysteine. L-Cystathionine + H2O <=> L-Cysteine + Ammonia + 2-Oxobutanoate (R01001, EC 4.4.1.1). Catalysed by cystathionine gamma-lyase: MSG_01557.
* L-Cystathionine <=> L-Homocysteine. L-Cystathionine + H2O <=> L-Homocysteine + Ammonia + Pyruvate (R01286, EC 4.4.1.13). Catalysed by cysteine-S-conjugate beta-lyase: MSG_03234.
* L-Homocysteine <=> L-Methionine. 5-Methyltetrahydrofolate + L-Homocysteine <=> Tetrahydrofolate + L-Methionine (R00946, EC 2.1.1.13). Catalysed by 5-methyltetrahydrofolate--homocysteine methyltransferase: MSG_03001.
* 2-(2'-Methylthio)ethylmalic acid <=> 3-(2'-Methylthio)ethylmalic acid (R08620, EC 4.2.1.170). Catalysed by 3-isopropylmalate/(R)-2-methylmalate dehydratase large subunit: leuC_1, leuC1, leuC_2, leuC_3.
* 2-Oxo-5-methylthiopentanoic acid <=> Homomethionine. 2-Oxo-5-methylthiopentanoic acid + L-Amino acid <=> Homomethionine + 2-Oxo acid (R08622, EC 2.6.1.-). Catalysed by branched-chain amino acid aminotransferase: ilvE.
* L-Homocysteine <=> L-Methionine. 5-Methyltetrahydropteroyltri-L-glutamate + L-Homocysteine <=> Tetrahydropteroyltri-L-glutamate + L-Methionine (R04405, EC 2.1.1.14). Catalysed by 5-methyltetrahydropteroyltriglutamate--homocysteine methyltransferase: metE (MSG_03877).
* D-Glycerate <=> 2-Phospho-D-glycerate. D-Glycerate + ATP <=> 2-Phospho-D-glycerate + ADP (R08572, EC 2.7.1.165). Catalysed by glycerate 2-kinase: MSG_03098.
* 2-Phospho-D-glycerate <=> Phosphoenolpyruvate. 2-Phospho-D-glycerate <=> Phosphoenolpyruvate + H2O (R00658, EC 4.2.1.11). Catalysed by enolase 1/2/3: eno (MSG_03988).
* 2-Phospho-D-glycerate <=> 3-Phospho-D-glycerate (R01518, EC 5.4.2.11). Catalysed by 2,3-bisphosphoglycerate-dependent phosphoglycerate mutase: gpmA (MSG_00706).
* Ammonia <=> L-Glutamine. L-Glutamine + H2O <=> L-Glutamate + Ammonia (R00256, EC 3.5.1.2, 6.3.5.5). Catalysed by carbamoyl-phosphate synthase large subunit: carB; carbamoyl-phosphate synthase small subunit: carA; phosphoribosylformylglycinamidine synthase subunit PurQ / glutaminase: purQ (MSG_04408).
* L-Proline <=> (S)-1-Pyrroline-5-carboxylate. L-Proline + NAD+ <=> (S)-1-Pyrroline-5-carboxylate + NADH + H+ (R01248, EC 1.5.1.2). Catalysed by pyrroline-5-carboxylate reductase: proC (MSG_00717).
* L-Proline <=> (S)-1-Pyrroline-5-carboxylate. L-Proline + NADP+ <=> (S)-1-Pyrroline-5-carboxylate + NADPH + H+ (R01251, EC 1.5.1.2). Catalysed by pyrroline-5-carboxylate reductase: proC.
* L-Proline <=> (S)-1-Pyrroline-5-carboxylate. L-Proline + Quinone <=> (S)-1-Pyrroline-5-carboxylate + Hydroquinone (R01253, EC 1.5.5.2). Catalysed by proline dehydrogenase: MSG_03812.
* ATP + Glycerol <=> ADP + sn-Glycerol 3-phosphate (R00847, EC 2.7.1.30). Catalysed by glycerol kinase: glpK (MSG_04702).
* Links sn-Glycerol 3-phosphate and Glycerol. sn-Glycerol 3-phosphate + H2O <=> Glycerol + Orthophosphate (R00841, EC 3.1.3.21). Catalysed by glycerol-1-phosphatase: MSG_02364.
* Links 1-Acylglycerol and Glycerol. 1-Acylglycerol + H2O <=> Glycerol + Fatty acid (R01351, EC 3.1.1.23). Catalysed by acylglycerol lipase: MSG_00372.
* Links D-Glyceraldehyde and D-Glycerate. D-Glyceraldehyde + NAD+ + H2O <=> D-Glycerate + NADH + H+ (R01752, EC 1.2.1.3). Catalysed by aldehyde dehydrogenase (NAD+): MSG_00237, MSG_00310, MSG_00415, MSG_03551, MSG_03802, MSG_03871, aldA_2.
* Links Triacylglycerol and 1,2-Diacyl-sn-glycerol. Triacylglycerol + H2O <=> 1,2-Diacyl-sn-glycerol + Fatty acid (R02250, EC 3.1.1.3). Catalysed by triacylglycerol lipase: lipA_2 (MSG_03811).
* CDP-diacylglycerol <=> Phosphatidylserine. CDP-diacylglycerol + L-Serine <=> CMP + Phosphatidylserine (R01800, EC 2.7.8.8). Catalysed by CDP-diacylglycerol---serine O-phosphatidyltransferase: pssA (MSG_00649).
* Phosphatidylserine <=> Phosphatidylethanolamine. Phosphatidylserine <=> Phosphatidylethanolamine + CO2 (R02055, EC 4.1.1.65). Catalysed by phosphatidylserine decarboxylase: psd (MSG_00650).
* Phosphatidate <=> CDP-diacylglycerol. CTP + Phosphatidate <=> Diphosphate + CDP-diacylglycerol (R01799, EC 2.7.7.41). Catalysed by phosphatidate cytidylyltransferase: cdsA (MSG_01694).
* Phosphatidate <=> 1-Acyl-sn-glycerol 3-phosphate. Phosphatidate + CoA <=> 1-Acyl-sn-glycerol 3-phosphate + Acyl-CoA (R02241, EC 2.3.1.51). Catalysed by 1-acyl-sn-glycerol-3-phosphate acyltransferase: MSG_03073.
* 1,2-Diacyl-sn-glycerol <=> Phosphatidate. ATP + 1,2-Diacyl-sn-glycerol <=> ADP + Phosphatidate (R02240, EC 2.7.1.107). Catalysed by diacylglycerol kinase (ATP): dagK (MSG_03178).
* Links Triacylglycerol and 1,2-Diacyl-sn-glycerol. Triacylglycerol + CoA <=> 1,2-Diacyl-sn-glycerol + Acyl-CoA (R02251, EC 2.3.1.20). Catalysed by wax synthase / diacylglycerol O-acyltransferase: MSG_00409, MSG_01060, tgs3 (MSG_01206), MSG_02104, MSG_02543, tgs1 (MSG_02795), MSG_02844, MSG_03126, MSG_03488, tgs2 (MSG_04768); diacylglycerol O-acyltransferase / trehalose O-mycolyltransferase / mycolyltransferase Ag85: fbpC (MSG_00258), fbpB (MSG_02673), fbpA (MSG_04876).
* ADP <=> ATP. ATP + NDP <=> ADP + Nucleoside triphosphate (R00331, EC 2.7.4.6). Catalysed by nucleoside-diphosphate kinase: ndkA (MSG_03450).
* L-Ornithine <=> L-Glutamate 5-semialdehyde. L-Ornithine + 2-Oxoglutarate <=> L-Glutamate 5-semialdehyde + L-Glutamate (R00667, EC 2.6.1.13). Catalysed by ornithine--oxo-acid transaminase: rocD (MSG_03305).
* L-Glutamate 5-semialdehyde <=> L-Glutamyl 5-phosphate. L-Glutamate 5-semialdehyde + Orthophosphate + NADP+ <=> L-Glutamyl 5-phosphate + NADPH + H+ (R03313, EC 1.2.1.41). Catalysed by glutamate-5-semialdehyde dehydrogenase: proA (MSG_03425).
* N-Acetyl-L-glutamate 5-semialdehyde <=> N-Acetyl-L-glutamate 5-phosphate. N-Acetyl-L-glutamate 5-semialdehyde + Orthophosphate + NADP+ <=> N-Acetyl-L-glutamate 5-phosphate + NADPH + H+ (R03443, EC 1.2.1.38). Catalysed by N-acetyl-gamma-glutamyl-phosphate reductase: argC (MSG_02325).
* S-Adenosylmethioninamine + Putrescine <=> Spermidine. S-Adenosylmethioninamine + Putrescine <=> 5'-Methylthioadenosine + Spermidine (R01920, EC 2.5.1.16). Catalysed by spermidine synthase: speE (MSG_01945).
* sn-Glycerol 3-phosphate <=> Glycerone phosphate. sn-Glycerol 3-phosphate + NAD+ <=> Glycerone phosphate + NADH + H+ (R00842, EC 1.1.1.94). Catalysed by glycerol-3-phosphate dehydrogenase (NAD(P)+): gpsA2 (MSG_00794), gpsA (MSG_01591).
